De Novo Triacylglycerol Biosynthesis TG(8:0/20:0/16:0) (SMP0026693, PW027568)

Organism: Homo sapiens
Category: Metabolic

Description:
A triglyceride (TG, triacylglycerol, TAG, or triacylglyceride) is an ester derived from glycerol and three fatty acids. Triglycerides are the main constituents of body fat in humans and other animals, as well as vegetable fat. They are also present in the blood to enable the bidirectional transference of adipose fat and blood glucose from the liver, and are a major component of human skin oils. (Wikipedia) De novo biosynthesis of triglycerides is also known as the phosphatidic acid pathway, and it is mainly associated with the liver and adipose tissue. All membrane-localized enzymes are coloured dark green in the image. First, dihydroxyacetone phosphate (or glycerone phosphate) from glycolysis is used by the cytosolic enzyme glycerol-3-phosphate dehydrogenase [NAD(+)] to synthesize sn-glycerol 3-phosphate. Second, the mitochondrial outer membrane enzyme glycerol-3-phosphate acyltransferase esterifies an acyl-group to the sn-1 position of sn-glycerol 3-phosphate to form 1-acyl-sn-glycerol 3-phosphate (lysophosphatidic acid or LPA). The next three steps are localized to the endoplasmic reticulum membrane. The enzyme 1-acyl-sn-glycerol-3-phosphate acyltransferase converts LPA into phosphatidic acid (1,2-diacyl-sn-glycerol 3-phosphate) by esterifying an acyl-group to the sn-2 position of the glycerol backbone. Next, magnesium-dependent phosphatidate phosphatase catalyzes the conversion of phosphatidic acid into diacylglycerol. Last, the enzyme diacylglycerol O-acyltransferase synthesizes triacylglycerol from diacylglycerol and a fatty acyl-CoA.

Steps:
1. NADH + Dihydroxyacetone phosphate + Hydrogen Ion => NAD + Glycerol 3-phosphate; catalysed by Glycerol-3-phosphate dehydrogenase [NAD(+)], cytoplasmic (GPD1)
2. Octanoyl-CoA + Glycerol 3-phosphate => Coenzyme A + LPA(8:0/0:0); catalysed by Glycerol-3-phosphate acyltransferase 1, mitochondrial (GPAM)
3. LPA(8:0/0:0) + Eicosanoyl-CoA => Coenzyme A + PA(8:0/20:0); catalysed by 1-acyl-sn-glycerol-3-phosphate acyltransferase alpha (AGPAT1)
4. PA(8:0/20:0) + Water => DG(8:0/20:0/0:0) + Phosphate; catalysed by Phosphatidate phosphatase LPIN1 (LPIN1)
5. DG(8:0/20:0/0:0) + Palmityl-CoA => TG(8:0/20:0/16:0) + Coenzyme A; catalysed by Diacylglycerol O-acyltransferase 1 (DGAT1)

Linked pathways:
Glycolysis via Dihydroxyacetone phosphate

Proteins:
1-acyl-sn-glycerol-3-phosphate acyltransferase alpha (AGPAT1, Q99943); Diacylglycerol O-acyltransferase 1 (DGAT1, O75907); Glycerol-3-phosphate acyltransferase 1, mitochondrial (GPAM, Q9HCL2); Glycerol-3-phosphate dehydrogenase [NAD(+)], cytoplasmic (GPD1, P21695); Phosphatidate phosphatase LPIN1 (LPIN1, Q14693)

Metabolites:
Coenzyme A; DG(8:0/20:0/0:0); Dihydroxyacetone phosphate; Eicosanoyl-CoA; Glycerol 3-phosphate; Hydrogen Ion; LPA(8:0/0:0); NAD; NADH; Octanoyl-CoA; PA(8:0/20:0); Palmityl-CoA; Phosphate; TG(8:0/20:0/16:0); Water

References:
PMID 18238778, PMID 21873652, PMID 16214399, PMID 8944226, PMID 24549054, PMID 7772607, PMID 14702039, PMID 17974005